1338.85 (emmamglass/PATHGENN): Transport
Organism: Streptococcus intermedius
44 reactions.
The model file names no subsystems; reactions are grouped by the subsystem or pathway that their identifiers have in BiGG, VMH, KEGG or MetaCyc, so a group may be only a fragment of its pathway.

- Citrulline [extracellular] <=> Citrulline [cytosol]. TRANS-RXN-227.cm, no gene assigned.
- Sulfite [extracellular] + 3 methymenaquinol 7 [extracellular] <=> 3 methylmenaquinone 7 [cytosol] + 3 H2O [cytosol] + H2S [cytosol]. Sulfite Reductase (methylmenaquinone), no gene assigned.
- Tetrathionate [extracellular] + methymenaquinol 7 [extracellular] <=> 2 H2S2O3 [cytosol] + methylmenaquinone 7 [cytosol]. Tetrathionate Reductase, no gene assigned.
- Mn2+ [extracellular] <=> Mn2+ [cytosol]. manganese transport in via permease (no H+), no gene assigned.
- L-Tryptophan [extracellular] <=> L-Tryptophan [cytosol]. tryptophan uptake, no gene assigned.
- 2 H+ [extracellular] + 2 L-Cysteine [extracellular] <=> 2 H+ [cytosol] + 2 L-Cysteine [cytosol]. Cotransport of L-cysteine and H+, no gene assigned.
- L-Tyrosine [extracellular] <=> L-Tyrosine [cytosol]. L-tyrosine transport via diffusion (extracellular to periplasm), no gene assigned.
- Mg [extracellular] <=> Mg [cytosol]. magnesium transport in/out via permease (no H+) (EC 1.A.35.-.-), no gene assigned.
- BIOT [extracellular] <=> BIOT [cytosol]. TRANS-RXN0-240.cp, no gene assigned.
- Thiamin [extracellular] <=> Thiamin [cytosol]. Thiamine transport via diffusion (extracellular to periplasm), no gene assigned.
- 2 NADPH [cytosol] + O2 [cytosol] + 14 H+ [cytosol] => 2 H2O [extracellular] + 2 NADP [cytosol] + 12 H+ [extracellular]. Light_rxn_1, no gene assigned.
- 2 L-Phenylalanine [extracellular] + 2 H+ [extracellular] <=> 2 L-Phenylalanine [cytosol] + 2 H+ [cytosol]. Cotransport of L-phenylalanine and H+, no gene assigned.
- Sulfate [extracellular] + H+ [extracellular] <=> Sulfate [cytosol] + H+ [cytosol]. sulfate transport in via proton symport (EC 2.A.53.-.-), no gene assigned.
- Sulfate [extracellular] + 2 Na+ [extracellular] <=> Sulfate [cytosol] + 2 Na+ [cytosol]. sulfate transport via sodium symport, no gene assigned.
- Thyminose [extracellular] <=> Thyminose [cytosol]. Trans-Rxnavi-26433.Ce.Brachyexp.2-Deoxyribose_2-Deoxyribose, no gene assigned.
- 2 H+ [extracellular] + 2 L-Leucine [extracellular] <=> 2 H+ [cytosol] + 2 L-Leucine [cytosol]. Cotransport of L-leucine and H+, no gene assigned.
- 2 Cl- [extracellular] + H+ [extracellular] <=> H+ [cytosol] + 2 Cl- [cytosol]. Chloride/Proton Antiport, no gene assigned.
- Ca2+ [extracellular] <=> Ca2+ [cytosol]. calcium (Ca+2) transport via diffusion (extracellular to periplasm), no gene assigned.
- Deoxycytidine [extracellular] <=> Deoxycytidine [cytosol]. Trans-Rxnavi-26458.Ce.Brachyexp.Deoxycytidine_Deoxycytidine, no gene assigned.
- 2 L-Methionine [extracellular] + 2 H+ [extracellular] <=> 2 L-Methionine [cytosol] + 2 H+ [cytosol]. Cotransport of L-methionine and H+, no gene assigned.
- 2 L-Histidine [extracellular] + 2 H+ [extracellular] <=> 2 H+ [cytosol] + 2 L-Histidine [cytosol]. Cotransport of L-histidine and H+, no gene assigned.
- PAN [extracellular] <=> PAN [cytosol]. Pantothenate transport via diffusion (extracellular to periplasm), no gene assigned.
- Adenosine [extracellular] <=> Adenosine [cytosol]. adenosine transport via diffusion (extracellular to periplasm), no gene assigned.
- H2O [cytosol] + ATP [cytosol] + Pyridoxol [extracellular] => ADP [cytosol] + Phosphate [cytosol] + H+ [cytosol] + Pyridoxol [cytosol]. Pyridoxine active transporter, no gene assigned.
- Inosine [extracellular] <=> Inosine [cytosol]. Trans-Rxnavi-26458.Ce.Brachyexp.Inosine_Inosine, no gene assigned.
- Co2+ [extracellular] <=> Co2+ [cytosol]. cobalt (Co+2) transport via diffusion (extracellular to periplasm), no gene assigned.
- L-Valine [extracellular] + Na+ [extracellular] <=> L-Valine [cytosol] + Na+ [cytosol]. L-Valine Transport In Via Sodium Symport, no gene assigned.
- Deoxyuridine [extracellular] <=> Deoxyuridine [cytosol]. deoxyuridine transport via diffusion (extracellular to periplasm), no gene assigned.
- 3 ADP [cytosol] + 3 Phosphate [extracellular] + 14 H+ [extracellular] <=> 3 H2O [cytosol] + 3 ATP [cytosol] + 11 H+ [cytosol]. Light_rxn_2, no gene assigned.
- Folate [extracellular] <=> Folate [cytosol]. Folate Transport (Plasma Membrane), no gene assigned.
- Nicotinamide [extracellular] <=> Nicotinamide [cytosol]. Nicotinamide Transport, no gene assigned.
- Sulfite [extracellular] <=> Sulfite [cytosol]. sulfite transport via diffusion (extracellular to periplasm), no gene assigned.
- Riboflavin [extracellular] <=> Riboflavin [cytosol]. Riboflavin permease, no gene assigned.
- L-Proline [extracellular] + Na+ [extracellular] <=> L-Proline [cytosol] + Na+ [cytosol]. Na+/Proline-L Symporter, no gene assigned.
- L-Arginine [extracellular] + L-Glutamine [extracellular] <=> L-Arginine [cytosol] + L-Glutamine [cytosol]. sodium independent glutamine/arginine exchange, no gene assigned.
- 2 L-Serine [extracellular] + 2 H+ [extracellular] <=> 2 L-Serine [cytosol] + 2 H+ [cytosol]. Cotransport of L-serine and H+, no gene assigned.
- 2 Glycine [extracellular] + 2 H+ [extracellular] <=> 2 Glycine [cytosol] + 2 H+ [cytosol]. Cotransport of L-glycine and H+, no gene assigned.
- L-Threonine [extracellular] <=> L-Threonine [cytosol]. L-threonine transport via diffusion (extracellular to periplasm), no gene assigned.
- D-Glucose [extracellular] + Phosphoenolpyruvate [cytosol] => Pyruvate [cytosol] + D-glucose-6-phosphate [cytosol]. D-glucose transport via PEP:Pyr PTS (periplasm), no gene assigned.
- L-Isoleucine [extracellular] + Na+ [extracellular] <=> L-Isoleucine [cytosol] + Na+ [cytosol]. L-Isoleucine Transport In Via Sodium Symport, no gene assigned.
- L-Asparagine [extracellular] <=> L-Asparagine [cytosol]. Trans-Rxnbwi-115362.Ce.Maizeexp.Asn_Asn, no gene assigned.
- L-Lysine [extracellular] + H+ [extracellular] <=> L-Lysine [cytosol] + H+ [cytosol]. L-Lysine Transport Out Via Proton Antiport Reversible, no gene assigned.
- L-Glutamate [extracellular] + L-Aspartate [extracellular] <=> L-Glutamate [cytosol] + L-Aspartate [cytosol]. Aspartate-glutamate transporter, no gene assigned.
- 2 L-Alanine [extracellular] + 2 H+ [extracellular] <=> 2 L-Alanine [cytosol] + 2 H+ [cytosol]. Cotransport of L-alanine and H+, no gene assigned.